Pathway: Biosynthesis of amino acids - Setaria italica (foxtail millet)
KEGG pathway sita01230
Organism: Setaria italica (foxtail millet) (Eukaryotes > Plants > Monocots > Grass family)
Genes are placed on KEGG's reference pathway by orthology. The organism may not use every step.
Class: Pathway map

This map presents a modular architecture of the biosynthesis pathways of twenty amino acids, which may be viewed as consisting of the core part and its extensions. The core part is the KEGG module for conversion of three-carbon compounds from glyceraldehyde-3P to pyruvate, together with the pathways around serine and glycine. This KEGG module is the most conserved one in the KEGG MODULE database and is found in almost all the completely sequenced genomes. The extensions are the pathways containing the reaction modules RM001, RM033, RM032, and RM002 for biosynthesis of branched-chain amino acids (left) and basic amino acids (bottom), and the pathways for biosynthesis of histidine and aromatic amino acids (top right). It is interesting to note that the so-called essential amino acids that cannot be synthesized in human and other organisms generally appear in these extensions. Furthermore, the bottom extension of basic amino acids appears to be most divergent containing multiple pathways for lysine biosynthesis and multiple gene sets for arginine biosynthesis.

Valine/isoleucine biosynthesis, pyruvate => valine / 2-oxobutanoate => isoleucine (module M00019, complete in this genome)
1. Pyruvate => (S)-2-Acetolactate. (S)-2-Acetolactate + CO2 <=> 2 Pyruvate (R00226, EC 2.2.1.6). Catalysed by acetolactate synthase I/II/III large subunit: 101778558; acetolactate synthase I/III small subunit: 101762530, 101771128.
2. (S)-2-Acetolactate <=> 3-Hydroxy-3-methyl-2-oxobutanoic acid (R05071, EC 1.1.1.86). Catalysed by ketol-acid reductoisomerase: 101766659, 101781570.
3. 3-Hydroxy-3-methyl-2-oxobutanoic acid => (R)-2,3-Dihydroxy-3-methylbutanoate. (R)-2,3-Dihydroxy-3-methylbutanoate + NADP+ <=> 3-Hydroxy-3-methyl-2-oxobutanoic acid + NADPH + H+ (R04440, EC 1.1.1.86). Catalysed by ketol-acid reductoisomerase: 101766659, 101781570.
- Alternative to steps 2-3: (S)-2-Acetolactate => (R)-2,3-Dihydroxy-3-methylbutanoate. (R)-2,3-Dihydroxy-3-methylbutanoate + NADP+ <=> (S)-2-Acetolactate + NADPH + H+ (R04439, EC 1.1.1.86). Catalysed by ketol-acid reductoisomerase: 101766659, 101781570.
4. (R)-2,3-Dihydroxy-3-methylbutanoate => 3-Methyl-2-oxobutanoic acid. (R)-2,3-Dihydroxy-3-methylbutanoate <=> 3-Methyl-2-oxobutanoic acid + H2O (R04441, EC 4.2.1.9). Catalysed by dihydroxy-acid dehydratase: 101783283.
5. 3-Methyl-2-oxobutanoic acid <=> L-Valine. L-Valine + 2-Oxoglutarate <=> 3-Methyl-2-oxobutanoic acid + L-Glutamate (R01214, EC 2.6.1.42). Catalysed by branched-chain amino acid aminotransferase: 101762712, 101764742, 101776890, 101783509, 101784788.
6. New starting compound: 2-Oxobutanoate => (S)-2-Aceto-2-hydroxybutanoate. Pyruvate + 2-Oxobutanoate <=> (S)-2-Aceto-2-hydroxybutanoate + CO2 (R08648, EC 2.2.1.6). Catalysed by acetolactate synthase I/II/III large subunit: 101778558; acetolactate synthase I/III small subunit: 101762530, 101771128.
7. (S)-2-Aceto-2-hydroxybutanoate <=> (R)-3-Hydroxy-3-methyl-2-oxopentanoate (R05069, EC 1.1.1.86). Catalysed by ketol-acid reductoisomerase: 101766659, 101781570.
8. (R)-3-Hydroxy-3-methyl-2-oxopentanoate => (R)-2,3-Dihydroxy-3-methylpentanoate. (R)-2,3-Dihydroxy-3-methylpentanoate + NADP+ <=> (R)-3-Hydroxy-3-methyl-2-oxopentanoate + NADPH + H+ (R05068, EC 1.1.1.86). Catalysed by ketol-acid reductoisomerase: 101766659, 101781570.
9. (R)-2,3-Dihydroxy-3-methylpentanoate => (S)-3-Methyl-2-oxopentanoic acid. (R)-2,3-Dihydroxy-3-methylpentanoate <=> (S)-3-Methyl-2-oxopentanoic acid + H2O (R05070, EC 4.2.1.9). Catalysed by dihydroxy-acid dehydratase: 101783283.
10. (S)-3-Methyl-2-oxopentanoic acid <=> L-Isoleucine. L-Isoleucine + 2-Oxoglutarate <=> (S)-3-Methyl-2-oxopentanoic acid + L-Glutamate (R02199, EC 2.6.1.42). Catalysed by branched-chain amino acid aminotransferase: 101762712, 101764742, 101776890, 101783509, 101784788.

Lysine biosynthesis, DAP aminotransferase pathway, aspartate => lysine (module M00527, complete in this genome)
1. L-Aspartate => 4-Phospho-L-aspartate. ATP + L-Aspartate <=> ADP + 4-Phospho-L-aspartate (R00480, EC 2.7.2.4). Catalysed by aspartate kinase: 101759358, 101774791, 101783207; bifunctional aspartokinase / homoserine dehydrogenase 1: 101753157, 101783167.
2. 4-Phospho-L-aspartate => L-Aspartate 4-semialdehyde. L-Aspartate 4-semialdehyde + Orthophosphate + NADP+ <=> 4-Phospho-L-aspartate + NADPH + H+ (R02291, EC 1.2.1.11). Catalysed by aspartate-semialdehyde dehydrogenase: 101763234.
3. L-Aspartate 4-semialdehyde => (2S,4S)-4-Hydroxy-2,3,4,5-tetrahydrodipicolinate. L-Aspartate 4-semialdehyde + Pyruvate <=> (2S,4S)-4-Hydroxy-2,3,4,5-tetrahydrodipicolinate + H2O (R10147, EC 4.3.3.7). Catalysed by 4-hydroxy-tetrahydrodipicolinate synthase: 101755410, 101770151, 101784789.
4. (2S,4S)-4-Hydroxy-2,3,4,5-tetrahydrodipicolinate => 2,3,4,5-Tetrahydrodipicolinate. 2,3,4,5-Tetrahydrodipicolinate + NAD+ + H2O <=> (2S,4S)-4-Hydroxy-2,3,4,5-tetrahydrodipicolinate + NADH + H+ (R04198, EC 1.17.1.8). Catalysed by 4-hydroxy-tetrahydrodipicolinate reductase: 101772428, 101773014. Alternatively: 2,3,4,5-Tetrahydrodipicolinate + NADP+ + H2O <=> (2S,4S)-4-Hydroxy-2,3,4,5-tetrahydrodipicolinate + NADPH + H+ (R04199, EC 1.17.1.8). Catalysed by 4-hydroxy-tetrahydrodipicolinate reductase: 101772428, 101773014.
5. 2,3,4,5-Tetrahydrodipicolinate => LL-2,6-Diaminoheptanedioate. LL-2,6-Diaminoheptanedioate + 2-Oxoglutarate <=> 2,3,4,5-Tetrahydrodipicolinate + L-Glutamate + H2O (R07613, EC 2.6.1.83). Catalysed by LL-diaminopimelate aminotransferase: 101756488, 101766781, 101769026.
6. LL-2,6-Diaminoheptanedioate <=> meso-2,6-Diaminoheptanedioate (R02735, EC 5.1.1.7). Catalysed by diaminopimelate epimerase: 101786558.
7. meso-2,6-Diaminoheptanedioate => L-Lysine. meso-2,6-Diaminoheptanedioate <=> L-Lysine + CO2 (R00451, EC 4.1.1.20). Catalysed by diaminopimelate decarboxylase: 101753783.

Methionine biosynthesis, aspartate => homoserine => methionine (module M00017, complete in this genome)
1. L-Aspartate => 4-Phospho-L-aspartate. Reaction R00480 (101759358, 101774791, 101783207, 101753157, 101783167), as in step 1 of module M00527.
2. 4-Phospho-L-aspartate => L-Aspartate 4-semialdehyde. Reaction R02291 (101763234), as in step 2 of module M00527.
3. L-Aspartate 4-semialdehyde => L-Homoserine. L-Homoserine + NAD+ <=> L-Aspartate 4-semialdehyde + NADH + H+ (R01773, EC 1.1.1.3). Catalysed by homoserine dehydrogenase: 101758733, 101766320; bifunctional aspartokinase / homoserine dehydrogenase 1: 101753157, 101783167. Alternatively: L-Homoserine + NADP+ <=> L-Aspartate 4-semialdehyde + NADPH + H+ (R01775, EC 1.1.1.3). Catalysed by homoserine dehydrogenase: 101758733, 101766320; bifunctional aspartokinase / homoserine dehydrogenase 1: 101753157, 101783167.
4. L-Homoserine => O-Succinyl-L-homoserine. Reaction R01777. No gene is listed for this step.
5. O-Succinyl-L-homoserine => L-Cystathionine. O-Succinyl-L-homoserine + L-Cysteine <=> L-Cystathionine + Succinate (R03260, EC 2.5.1.48). Catalysed by cystathionine gamma-synthase: 101759864, 101760683, 101776607.
6. From the product of step 3: L-Homoserine => O-Phospho-L-homoserine. ATP + L-Homoserine <=> ADP + O-Phospho-L-homoserine (R01771, EC 2.7.1.39). Catalysed by homoserine kinase: 101761148.
7. O-Phospho-L-homoserine => L-Cystathionine. O-Phospho-L-homoserine + L-Cysteine <=> L-Cystathionine + Orthophosphate (R13363, EC 2.5.1.160). Catalysed by plant cystathionine gamma-synthase: 101759864, 101760683, 101776607.
8. L-Cystathionine => L-Homocysteine. L-Cystathionine + H2O <=> L-Homocysteine + Ammonia + Pyruvate (R01286, EC 4.4.1.13). Catalysed by cysteine-S-conjugate beta-lyase: 101767849.
9. L-Homocysteine => L-Methionine. 5-Methyltetrahydropteroyltri-L-glutamate + L-Homocysteine <=> Tetrahydropteroyltri-L-glutamate + L-Methionine (R04405, EC 2.1.1.14). Catalysed by 5-methyltetrahydropteroyltriglutamate--homocysteine methyltransferase: 101760389, 101772515.

Shikimate pathway, phosphoenolpyruvate + erythrose-4P => chorismate (module M00022, complete in this genome)
1. Phosphoenolpyruvate + D-Erythrose 4-phosphate => 2-Dehydro-3-deoxy-D-arabino-heptonate 7-phosphate. Phosphoenolpyruvate + D-Erythrose 4-phosphate + H2O <=> 2-Dehydro-3-deoxy-D-arabino-heptonate 7-phosphate + Orthophosphate (R01826, EC 2.5.1.54). Catalysed by 3-deoxy-7-phosphoheptulonate synthase: 101761273, 101775939, 101783045.
2. 2-Dehydro-3-deoxy-D-arabino-heptonate 7-phosphate => 3-Dehydroquinate. 2-Dehydro-3-deoxy-D-arabino-heptonate 7-phosphate <=> 3-Dehydroquinate + Orthophosphate (R03083, EC 4.2.3.4). Catalysed by 3-dehydroquinate synthase: 101782627.
3. 3-Dehydroquinate => 3-Dehydroshikimate. 3-Dehydroquinate <=> 3-Dehydroshikimate + H2O (R03084, EC 4.2.1.10). Catalysed by 3-dehydroquinate dehydratase / shikimate dehydrogenase: 101770856, 101771065, 101771456.
4. 3-Dehydroshikimate => Shikimate. Shikimate + NADP+ <=> 3-Dehydroshikimate + NADPH + H+ (R02413, EC 1.1.1.25). Catalysed by 3-dehydroquinate dehydratase / shikimate dehydrogenase: 101770856, 101771065, 101771456.
5. Shikimate => Shikimate 3-phosphate. ATP + Shikimate <=> ADP + Shikimate 3-phosphate (R02412, EC 2.7.1.71). Catalysed by shikimate kinase: 101754017, 101754585, 101770338.
6. Shikimate 3-phosphate => 5-O-(1-Carboxyvinyl)-3-phosphoshikimate. Phosphoenolpyruvate + Shikimate 3-phosphate <=> Orthophosphate + 5-O-(1-Carboxyvinyl)-3-phosphoshikimate (R03460, EC 2.5.1.19). Catalysed by 3-phosphoshikimate 1-carboxyvinyltransferase: 101763104.
7. 5-O-(1-Carboxyvinyl)-3-phosphoshikimate => Chorismate. 5-O-(1-Carboxyvinyl)-3-phosphoshikimate <=> Chorismate + Orthophosphate (R01714, EC 4.2.3.5). Catalysed by chorismate synthase: 101786190.

Tryptophan biosynthesis, chorismate => tryptophan (module M00023, complete in this genome)
1. Chorismate => Anthranilate. Chorismate + Ammonia <=> Anthranilate + Pyruvate + H2O (R00985, EC 4.1.3.27). Catalysed by anthranilate synthase component I: 101780108, 101780676; anthranilate synthase component II: 101780787, 101786397. Alternatively: Chorismate + L-Glutamine <=> Anthranilate + Pyruvate + L-Glutamate (R00986, EC 4.1.3.27). Catalysed by anthranilate synthase component I: 101780108, 101780676; anthranilate synthase component II: 101780787, 101786397.
2. Anthranilate => N-(5-Phospho-D-ribosyl)anthranilate. N-(5-Phospho-D-ribosyl)anthranilate + Diphosphate <=> Anthranilate + 5-Phospho-alpha-D-ribose 1-diphosphate (R01073, EC 2.4.2.18). Catalysed by anthranilate phosphoribosyltransferase: 101767199.
3. N-(5-Phospho-D-ribosyl)anthranilate <=> 1-(2-Carboxyphenylamino)-1-deoxy-D-ribulose 5-phosphate (R03509, EC 5.3.1.24). Catalysed by phosphoribosylanthranilate isomerase: 101778791, 101784063.
4. 1-(2-Carboxyphenylamino)-1-deoxy-D-ribulose 5-phosphate => Indoleglycerol phosphate. 1-(2-Carboxyphenylamino)-1-deoxy-D-ribulose 5-phosphate <=> Indoleglycerol phosphate + CO2 + H2O (R03508, EC 4.1.1.48). Catalysed by indole-3-glycerol phosphate synthase: 101763023, 101763179, 101765082, 101775600.
5. Indoleglycerol phosphate => L-Tryptophan. L-Serine + Indoleglycerol phosphate <=> L-Tryptophan + D-Glyceraldehyde 3-phosphate + H2O (R02722, EC 4.2.1.20). Catalysed by tryptophan synthase alpha chain: 101767567, 101772614; tryptophan synthase beta chain: 101779517; tryptophan synthase beta chain: 101784449.

Ornithine biosynthesis, glutamate => ornithine (module M00028, complete in this genome)
1. L-Glutamate => N-Acetyl-L-glutamate. Acetyl-CoA + L-Glutamate <=> CoA + N-Acetyl-L-glutamate (R00259, EC 2.3.1.1). Catalysed by glutamate N-acetyltransferase / amino-acid N-acetyltransferase: 101772146; amino-acid N-acetyltransferase: 101773856, 101786322.
2. N-Acetyl-L-glutamate => N-Acetyl-L-glutamate 5-phosphate. ATP + N-Acetyl-L-glutamate <=> ADP + N-Acetyl-L-glutamate 5-phosphate (R02649, EC 2.7.2.8). Catalysed by acetylglutamate kinase: 101763731, 101785414.
3. N-Acetyl-L-glutamate 5-phosphate => N-Acetyl-L-glutamate 5-semialdehyde. N-Acetyl-L-glutamate 5-semialdehyde + Orthophosphate + NADP+ <=> N-Acetyl-L-glutamate 5-phosphate + NADPH + H+ (R03443, EC 1.2.1.38). Catalysed by N-acetyl-gamma-glutamyl-phosphate reductase: 101753911.
4. N-Acetyl-L-glutamate 5-semialdehyde => N-Acetylornithine. N-Acetylornithine + 2-Oxoglutarate <=> N-Acetyl-L-glutamate 5-semialdehyde + L-Glutamate (R02283, EC 2.6.1.11). Catalysed by acetylornithine aminotransferase: 101753618.
5. N-Acetylornithine => L-Ornithine. N-Acetylornithine + H2O <=> Acetate + L-Ornithine (R00669, EC 3.5.1.14, 3.5.1.16). Catalysed by acetylornithine deacetylase: 101782595; aminoacylase: 101779195, 101785165. Alternatively: N-Acetylornithine + L-Glutamate <=> L-Ornithine + N-Acetyl-L-glutamate (R02282, EC 2.3.1.35). Catalysed by glutamate N-acetyltransferase / amino-acid N-acetyltransferase: 101772146.

Glycolysis, core module involving three-carbon compounds (module M00002, complete in this genome)
1. Glycerone phosphate <=> D-Glyceraldehyde 3-phosphate. D-Glyceraldehyde 3-phosphate <=> Glycerone phosphate (R01015, EC 5.3.1.1). Catalysed by triosephosphate isomerase (TIM): 101760718, 101773317, 101778953.
2. D-Glyceraldehyde 3-phosphate <=> 3-Phospho-D-glyceroyl phosphate. D-Glyceraldehyde 3-phosphate + Orthophosphate + NAD+ <=> 3-Phospho-D-glyceroyl phosphate + NADH + H+ (R01061, EC 1.2.1.12). Catalysed by glyceraldehyde 3-phosphate dehydrogenase (phosphorylating): 101753287, 101763009, 101768835, 101785151.
3. 3-Phospho-D-glyceroyl phosphate <=> 3-Phospho-D-glycerate. ATP + 3-Phospho-D-glycerate <=> ADP + 3-Phospho-D-glyceroyl phosphate (R01512, EC 2.7.2.3). Catalysed by phosphoglycerate kinase: 101754103, 101759360, 101765234, 101775268, 101785907.
4. 3-Phospho-D-glycerate <=> 2-Phospho-D-glycerate. 2-Phospho-D-glycerate <=> 3-Phospho-D-glycerate (R01518, EC 5.4.2.11, 5.4.2.12). Catalysed by 2,3-bisphosphoglycerate-dependent phosphoglycerate mutase: 101776203, 101779248; 2,3-bisphosphoglycerate-independent phosphoglycerate mutase: 101763813, 101771740; 2,3-bisphosphoglycerate-dependent phosphoglycerate mutase: 101755364, 101755772, 101756171, 101756845, 101757916, 101758612, 101773294, 101775634, 101781831, 101782231.
5. 2-Phospho-D-glycerate <=> Phosphoenolpyruvate. 2-Phospho-D-glycerate <=> Phosphoenolpyruvate + H2O (R00658, EC 4.2.1.11). Catalysed by enolase 1/2/3: 101769604, 101773509, 101781167, 101781858.
6. Phosphoenolpyruvate => Pyruvate. ATP + Pyruvate <=> ADP + Phosphoenolpyruvate (R00200, EC 2.7.1.40). Catalysed by pyruvate kinase: 101758684, 101759427, 101760769, 101768352, 101769458, 101769537, 101769727, 101780488, 101781368, 101782013, 101784708, 105913521.

Pentose phosphate pathway, non-oxidative phase, fructose-6P => ribose-5P (module M00007, complete in this genome)
1. D-Fructose 6-phosphate + D-Glyceraldehyde 3-phosphate <=> D-Erythrose 4-phosphate + D-Xylulose 5-phosphate (R01067, EC 2.2.1.1). Catalysed by transketolase: 101762694, 101763911, 101776231.
2. D-Erythrose 4-phosphate + D-Fructose 6-phosphate <=> Sedoheptulose 7-phosphate + D-Glyceraldehyde 3-phosphate. Sedoheptulose 7-phosphate + D-Glyceraldehyde 3-phosphate <=> D-Erythrose 4-phosphate + D-Fructose 6-phosphate (R08575, EC 2.2.1.2). Catalysed by transaldolase: 101753964, 101775035.
3. Sedoheptulose 7-phosphate + D-Glyceraldehyde 3-phosphate <=> D-Ribose 5-phosphate + D-Xylulose 5-phosphate (R01641, EC 2.2.1.1). Catalysed by transketolase: 101762694, 101763911, 101776231.
4. D-Xylulose 5-phosphate <=> D-Ribulose 5-phosphate. D-Ribulose 5-phosphate <=> D-Xylulose 5-phosphate (R01529, EC 5.1.3.1). Catalysed by ribulose-phosphate 3-epimerase: 101768734, 101774062.
5. D-Ribulose 5-phosphate <=> D-Ribose 5-phosphate. D-Ribose 5-phosphate <=> D-Ribulose 5-phosphate (R01056, EC 5.3.1.6). Catalysed by ribose 5-phosphate isomerase A: 101761721, 101772761, 101777690, 101784778.

Citrate cycle, first carbon oxidation, oxaloacetate => 2-oxoglutarate (module M00010, complete in this genome)
1. Oxaloacetate + Acetyl-CoA => Citrate. Citrate + CoA <=> Acetyl-CoA + H2O + Oxaloacetate (R00351, EC 2.3.3.1). Catalysed by citrate synthase: 101771119, 101786364.
2. Citrate => Isocitrate. Citrate <=> cis-Aconitate + H2O (R01325, EC 4.2.1.3). Catalysed by aconitate hydratase: 101753164, 101758928. Then: Isocitrate <=> cis-Aconitate + H2O (R01900, EC 4.2.1.3). Catalysed by aconitate hydratase: 101753164, 101758928. Alternatively: Citrate <=> Isocitrate (R01324, EC 4.2.1.3). Catalysed by aconitate hydratase: 101753164, 101758928.
3. Isocitrate => 2-Oxoglutarate. Isocitrate + NADP+ <=> Oxalosuccinate + NADPH + H+ (R01899, EC 1.1.1.42). Catalysed by isocitrate dehydrogenase: 101764125, 101772045, 101783737. Then: Oxalosuccinate <=> 2-Oxoglutarate + CO2 (R00268, EC 1.1.1.42). Catalysed by isocitrate dehydrogenase: 101764125, 101772045, 101783737. Alternatively: Isocitrate + NADP+ <=> 2-Oxoglutarate + CO2 + NADPH + H+ (R00267, EC 1.1.1.42). Catalysed by isocitrate dehydrogenase: 101764125, 101772045, 101783737. Alternatively: Isocitrate + NAD+ <=> 2-Oxoglutarate + CO2 + NADH + H+ (R00709, EC 1.1.1.41). Catalysed by isocitrate dehydrogenase (NAD+): 101754268, 101771779, 101780948.

Phenylalanine biosynthesis, chorismate => arogenate => phenylalanine (module M00910, complete in this genome)
1. Chorismate <=> Prephenate (R01715, EC 5.4.99.5). Catalysed by chorismate mutase: 101756378, 101783394, 101785830.
2. Prephenate => L-Arogenate. Oxaloacetate + L-Arogenate <=> L-Aspartate + Prephenate (R01731, EC 2.6.1.78). Catalysed by bifunctional aspartate aminotransferase and glutamate/aspartate-prephenate aminotransferase: 101768098. Alternatively: L-Arogenate + 2-Oxoglutarate <=> Prephenate + L-Glutamate (R07276, EC 2.6.1.79). Catalysed by bifunctional aspartate aminotransferase and glutamate/aspartate-prephenate aminotransferase: 101768098.
3. L-Arogenate => L-Phenylalanine. L-Arogenate <=> L-Phenylalanine + H2O + CO2 (R00691, EC 4.2.1.51, 4.2.1.91). Catalysed by arogenate/prephenate dehydratase: 101752507, 101753169, 101755353, 101761099, 101769197, 101784132.

Serine biosynthesis, glycerate-3P => serine (module M00020, complete in this genome)
1. 3-Phospho-D-glycerate <=> 3-Phosphonooxypyruvate. 3-Phospho-D-glycerate + NAD+ <=> 3-Phosphonooxypyruvate + NADH + H+ (R01513, EC 1.1.1.95). Catalysed by D-3-phosphoglycerate dehydrogenase / 2-oxoglutarate reductase: 101762755, 101763922, 101779007.
2. 3-Phosphonooxypyruvate <=> O-Phospho-L-serine. O-Phospho-L-serine + 2-Oxoglutarate <=> 3-Phosphonooxypyruvate + L-Glutamate (R04173, EC 2.6.1.52). Catalysed by phosphoserine aminotransferase: 101769748.
3. O-Phospho-L-serine => L-Serine. O-Phospho-L-serine + H2O <=> L-Serine + Orthophosphate (R00582, EC 3.1.3.3). Catalysed by phosphoserine phosphatase: 101786288.

Proline biosynthesis, glutamate => proline (module M00015, complete in this genome)
1. L-Glutamate => L-Glutamyl 5-phosphate. ATP + L-Glutamate <=> ADP + L-Glutamyl 5-phosphate (R00239, EC 2.7.2.11). Catalysed by delta-1-pyrroline-5-carboxylate synthetase: 101765114, 101775420.
2. L-Glutamyl 5-phosphate => L-Glutamate 5-semialdehyde. L-Glutamate 5-semialdehyde + Orthophosphate + NADP+ <=> L-Glutamyl 5-phosphate + NADPH + H+ (R03313, EC 1.2.1.41). Catalysed by delta-1-pyrroline-5-carboxylate synthetase: 101765114, 101775420.
3. L-Glutamate 5-semialdehyde => (S)-1-Pyrroline-5-carboxylate. L-Glutamate 5-semialdehyde <=> (S)-1-Pyrroline-5-carboxylate + H2O (R03314). Non-enzymatic.
4. (S)-1-Pyrroline-5-carboxylate => L-Proline. L-Proline + NADP+ <=> (S)-1-Pyrroline-5-carboxylate + NADPH + H+ (R01251, EC 1.5.1.2). Catalysed by pyrroline-5-carboxylate reductase: 101764215.

Arginine biosynthesis, ornithine => arginine (module M00844, complete in this genome)
1. Carbamoyl phosphate + L-Ornithine => L-Citrulline. Carbamoyl phosphate + L-Ornithine <=> Orthophosphate + L-Citrulline (R01398, EC 2.1.3.3). Catalysed by ornithine carbamoyltransferase: 101785690.
2. L-Citrulline + L-Aspartate => N-(L-Arginino)succinate. ATP + L-Citrulline + L-Aspartate <=> AMP + Diphosphate + N-(L-Arginino)succinate (R01954, EC 6.3.4.5). Catalysed by argininosuccinate synthase: 101753076.
3. N-(L-Arginino)succinate => L-Arginine + Fumarate. N-(L-Arginino)succinate <=> Fumarate + L-Arginine (R01086, EC 4.3.2.1). Catalysed by argininosuccinate lyase: 101754451, 101757566.

Cysteine biosynthesis, serine => cysteine (module M00021, complete in this genome)
1. L-Serine => O-Acetyl-L-serine. L-Serine + Acetyl-CoA <=> O-Acetyl-L-serine + CoA (R00586, EC 2.3.1.30). Catalysed by serine O-acetyltransferase: 101762447, 101768268, 101774345, 101781850.
2. O-Acetyl-L-serine + Hydrogen sulfide => L-Cysteine. O-Acetyl-L-serine + Hydrogen sulfide <=> L-Cysteine + Acetate (R00897, EC 2.5.1.47). Catalysed by cysteine synthase: 101753657, 101754469, 101756742, 101761570, 101767749, 101769344, 101785643, 101786048, 101786348; L-3-cyanoalanine synthase/ cysteine synthase: 101779131.

Histidine biosynthesis, PRPP => histidine (module M00026, partly present)
1. 5-Phospho-alpha-D-ribose 1-diphosphate => 1-(5-Phospho-D-ribosyl)-ATP. 1-(5-Phospho-D-ribosyl)-ATP + Diphosphate <=> ATP + 5-Phospho-alpha-D-ribose 1-diphosphate (R01071, EC 2.4.2.17). Catalysed by ATP phosphoribosyltransferase: 101768944, 101786519.
2. 1-(5-Phospho-D-ribosyl)-ATP => Phosphoribosyl-AMP. Reaction R04035. No gene is listed for this step.
3. Phosphoribosyl-AMP => 5-(5-Phospho-D-ribosylaminoformimino)-1-(5-phosphoribosyl)-imidazole-4-carboxamide. Reaction R04037. No gene is listed for this step.
4. 5-(5-Phospho-D-ribosylaminoformimino)-1-(5-phosphoribosyl)-imidazole-4-carboxamide <=> N-(5'-Phospho-D-1'-ribulosylformimino)-5-amino-1-(5''-phospho-D-ribosyl)-4-imidazolecarboxamide (R04640, EC 5.3.1.16). Catalysed by phosphoribosylformimino-5-aminoimidazole carboxamide ribotide isomerase: 101769584.
5. N-(5'-Phospho-D-1'-ribulosylformimino)-5-amino-1-(5''-phospho-D-ribosyl)-4-imidazolecarboxamide => D-erythro-1-(Imidazol-4-yl)glycerol 3-phosphate. N-(5'-Phospho-D-1'-ribulosylformimino)-5-amino-1-(5''-phospho-D-ribosyl)-4-imidazolecarboxamide + L-Glutamine <=> D-erythro-1-(Imidazol-4-yl)glycerol 3-phosphate + 1-(5'-Phosphoribosyl)-5-amino-4-imidazolecarboxamide + L-Glutamate (R04558, EC 4.3.2.10). Catalysed by imidazole glycerol-phosphate synthase: 101781742.
6. D-erythro-1-(Imidazol-4-yl)glycerol 3-phosphate => 3-(Imidazol-4-yl)-2-oxopropyl phosphate. D-erythro-1-(Imidazol-4-yl)glycerol 3-phosphate <=> 3-(Imidazol-4-yl)-2-oxopropyl phosphate + H2O (R03457, EC 4.2.1.19). Catalysed by imidazoleglycerol-phosphate dehydratase: 101756426.
7. 3-(Imidazol-4-yl)-2-oxopropyl phosphate => L-Histidinol phosphate. L-Histidinol phosphate + 2-Oxoglutarate <=> 3-(Imidazol-4-yl)-2-oxopropyl phosphate + L-Glutamate (R03243, EC 2.6.1.9). Catalysed by histidinol-phosphate aminotransferase: 101765452.
8. L-Histidinol phosphate => L-Histidinol. L-Histidinol phosphate + H2O <=> L-Histidinol + Orthophosphate (R03013, EC 3.1.3.15). Catalysed by inositol-phosphate phosphatase / L-galactose 1-phosphate phosphatase / histidinol-phosphatase: 101782298.
9. L-Histidinol => L-Histidinal. L-Histidinol + NAD+ <=> L-Histidinal + NADH + H+ (R03012, EC 1.1.1.23). Catalysed by histidinol dehydrogenase: 101767832.
10. L-Histidinal => L-Histidine. L-Histidinal + H2O + NAD+ <=> L-Histidine + NADH + H+ (R01163, EC 1.1.1.23). Catalysed by histidinol dehydrogenase: 101767832.

Phenylalanine biosynthesis, chorismate => phenylpyruvate => phenylalanine (module M00024, partly present)
1. Chorismate => Prephenate. Reaction R01715 (101756378, 101783394, 101785830), as in step 1 of module M00910.
2. Prephenate => Phenylpyruvate. Prephenate <=> Phenylpyruvate + H2O + CO2 (R01373, EC 4.2.1.51, 4.2.1.91). Catalysed by arogenate/prephenate dehydratase: 101752507, 101753169, 101755353, 101761099, 101769197, 101784132.
3. Phenylpyruvate => L-Phenylalanine. L-Phenylalanine + 2-Oxoglutarate <=> Phenylpyruvate + L-Glutamate (R00694, EC 2.6.1.1, 2.6.1.9). Catalysed by aspartate aminotransferase, chloroplastic: 101754781; histidinol-phosphate aminotransferase: 101765452; aspartate aminotransferase, cytoplasmic: 101771115; aspartate aminotransferase, mitochondrial: 101760319, 101784980; bifunctional aspartate aminotransferase and glutamate/aspartate-prephenate aminotransferase: 101768098.

Isoleucine biosynthesis, pyruvate => 2-oxobutanoate (module M00535, partly present)
1. Pyruvate => (R)-2-Methylmalate. Reaction R07399. No gene is listed for this step.
2. (R)-2-Methylmalate => 2-Methylmaleate. (R)-2-Methylmalate <=> 2-Methylmaleate + H2O (R03896, EC 4.2.1.35). Catalysed by 3-isopropylmalate/(R)-2-methylmalate dehydratase large subunit: 101766127; 3-isopropylmalate/(R)-2-methylmalate dehydratase small subunit: 101779382.
3. 2-Methylmaleate => D-erythro-3-Methylmalate. 2-Methylmaleate + H2O <=> D-erythro-3-Methylmalate (R03898, EC 4.2.1.35). Catalysed by 3-isopropylmalate/(R)-2-methylmalate dehydratase large subunit: 101766127; 3-isopropylmalate/(R)-2-methylmalate dehydratase small subunit: 101779382.
4. D-erythro-3-Methylmalate => 2-Oxobutanoate. 2-Oxobutanoate + CO2 + NADH + H+ <=> D-erythro-3-Methylmalate + NAD+ (R00994, EC 1.1.1.85). Catalysed by 3-isopropylmalate dehydrogenase: 101771044.

Further reactions
- N-Acetyl-L-citrulline => L-Citrulline. N-Acetyl-L-citrulline + H2O <=> Acetate + L-Citrulline (R09107, EC 3.5.1.16). Catalysed by acetylornithine deacetylase: 101782595.
- L-Threonine => 2-Oxobutanoate. L-Threonine <=> 2-Oxobutanoate + Ammonia (R00996, EC 4.3.1.19). Catalysed by threonine dehydratase: 101754060.
- L-Methionine => S-Adenosyl-L-methionine. Orthophosphate + Diphosphate + S-Adenosyl-L-methionine <=> ATP + L-Methionine + H2O (R00177, EC 2.5.1.6). Catalysed by S-adenosylmethionine synthetase: 101756508, 101764969, 101778008.
- L-Arginine => L-Ornithine + Urea. L-Arginine + H2O <=> L-Ornithine + Urea (R00551, EC 3.5.3.1). Catalysed by arginase: 101778588.
- O-Phospho-L-homoserine => L-Threonine. O-Phospho-L-homoserine + H2O <=> L-Threonine + Orthophosphate (R01466, EC 4.2.3.1). Catalysed by threonine synthase: 101779753, 101785216.
- D-Fructose 6-phosphate <=> D-Fructose 1,6-bisphosphate. ATP + D-Fructose 6-phosphate <=> ADP + D-Fructose 1,6-bisphosphate (R00756, EC 2.7.1.11). Catalysed by 6-phosphofructokinase 1: 101756322, 101756917, 101762411, 101768461, 101769871, 101778700, 101780059, 101780397, 101781108.
- D-Fructose 1,6-bisphosphate <=> D-Glyceraldehyde 3-phosphate. D-Fructose 1,6-bisphosphate <=> Glycerone phosphate + D-Glyceraldehyde 3-phosphate (R01068, EC 4.1.2.13). Catalysed by fructose-bisphosphate aldolase, class I: 101754112, 101754815, 101756517, 101768485, 101771498, 101786189.
- 3-(4-Hydroxyphenyl)pyruvate => L-Tyrosine. L-Tyrosine + 2-Oxoglutarate <=> 3-(4-Hydroxyphenyl)pyruvate + L-Glutamate (R00734, EC 2.6.1.1, 2.6.1.9). Catalysed by aspartate aminotransferase, chloroplastic: 101754781; histidinol-phosphate aminotransferase: 101765452; aspartate aminotransferase, cytoplasmic: 101771115; aspartate aminotransferase, mitochondrial: 101760319, 101784980; bifunctional aspartate aminotransferase and glutamate/aspartate-prephenate aminotransferase: 101768098.
- L-Arogenate => L-Tyrosine. L-Arogenate + NADP+ <=> L-Tyrosine + CO2 + NADPH + H+ (R00733, EC 1.3.1.78). Catalysed by arogenate dehydrogenase (NADP+), plant: 101769617, 101776886, 106804311.
- D-Ribose 5-phosphate => 5-Phospho-alpha-D-ribose 1-diphosphate. ATP + D-Ribose 5-phosphate <=> AMP + 5-Phospho-alpha-D-ribose 1-diphosphate (R01049, EC 2.7.6.1). Catalysed by ribose-phosphate pyrophosphokinase: 101758146, 101771478.
- 3-Methyl-2-oxobutanoic acid => alpha-Isopropylmalate. alpha-Isopropylmalate + CoA <=> Acetyl-CoA + 3-Methyl-2-oxobutanoic acid + H2O (R01213, EC 2.3.3.13). Catalysed by 2-isopropylmalate synthase: 101754154, 101767679.
- alpha-Isopropylmalate => (2R,3S)-3-Isopropylmalate. (2R,3S)-3-Isopropylmalate <=> alpha-Isopropylmalate (R10170, EC 4.2.1.33). Catalysed by 3-isopropylmalate/(R)-2-methylmalate dehydratase large subunit: 101766127; 3-isopropylmalate/(R)-2-methylmalate dehydratase small subunit: 101779382.
- (2R,3S)-3-Isopropylmalate => 4-Methyl-2-oxopentanoate. (2R,3S)-3-Isopropylmalate + NAD+ <=> 4-Methyl-2-oxopentanoate + CO2 + NADH + H+ (R10052, EC 1.1.1.85). Catalysed by 3-isopropylmalate dehydrogenase: 101771044.
- L-Aspartate <=> Oxaloacetate. L-Aspartate + 2-Oxoglutarate <=> Oxaloacetate + L-Glutamate (R00355, EC 2.6.1.1). Catalysed by aspartate aminotransferase, chloroplastic: 101754781; aspartate aminotransferase, cytoplasmic: 101771115; aspartate aminotransferase, mitochondrial: 101760319, 101784980.
- L-Aspartate => L-Asparagine. ATP + L-Aspartate + L-Glutamine + H2O <=> AMP + Diphosphate + L-Asparagine + L-Glutamate (R00578, EC 6.3.5.4). Catalysed by asparagine synthase (glutamine-hydrolysing): 101764329, 101773925, 101782389.
- L-Glutamate => L-Glutamine. ATP + L-Glutamate + Ammonia <=> ADP + Orthophosphate + L-Glutamine (R00253, EC 6.3.1.2). Catalysed by glutamine synthetase: 101754854, 101757176, 101764285, 101772334.
- L-Threonine <=> Glycine. L-Threonine <=> Glycine + Acetaldehyde (R00751, EC 4.1.2.48). Catalysed by threonine aldolase: 101783710, 101785039, 101785445.
- Glycine <=> L-Serine. 5,10-Methylenetetrahydrofolate + Glycine + H2O <=> Tetrahydrofolate + L-Serine (R00945, EC 2.1.2.1). Catalysed by glycine hydroxymethyltransferase: 101758360, 101759206, 101760495, 101774894, 101783340.
- L-Serine => Pyruvate. L-Serine <=> Pyruvate + Ammonia (R00220, EC 4.3.1.19). Catalysed by threonine dehydratase: 101754060.
- 2-Oxoglutarate <=> L-Glutamate. L-Alanine + 2-Oxoglutarate <=> Pyruvate + L-Glutamate (R00258, EC 2.6.1.2). Catalysed by alanine transaminase: 101783864, 101784434, 101784839; glutamate--glyoxylate aminotransferase: 101767913.
- (S)-1-Pyrroline-5-carboxylate => L-Proline. L-Proline + NAD+ <=> (S)-1-Pyrroline-5-carboxylate + NADH + H+ (R01248, EC 1.5.1.2). Catalysed by pyrroline-5-carboxylate reductase: 101764215.
- O-Phospho-L-serine => L-Cysteine. O-Phospho-L-serine + Hydrogen sulfide <=> L-Cysteine + Orthophosphate (R07274, EC 2.5.1.47). Catalysed by cysteine synthase: 101753657, 101754469, 101756742, 101761570, 101767749, 101769344, 101785643, 101786048, 101786348.
- O-Acetyl-L-serine => S-Sulfo-L-cysteine. O-Acetyl-L-serine + Thiosulfate <=> S-Sulfo-L-cysteine + Acetate (R03132, EC 2.5.1.144). Catalysed by S-sulfo-L-cysteine synthase (O-acetyl-L-serine-dependent): 101787009.
- L-Histidinol => L-Histidine. L-Histidinol + 2 NAD+ + H2O <=> L-Histidine + 2 NADH + 2 H+ (R01158, EC 1.1.1.23). Catalysed by histidinol dehydrogenase: 101767832.
- L-Leucine <=> 4-Methyl-2-oxopentanoate. L-Leucine + 2-Oxoglutarate <=> 4-Methyl-2-oxopentanoate + L-Glutamate (R01090, EC 2.6.1.42). Catalysed by branched-chain amino acid aminotransferase: 101762712, 101764742, 101776890, 101783509, 101784788.

Other genes on the map
- 101785947: glutamate synthase 1 [NADH], chloroplastic isoform X1 [K00264; EC 1.4.1.14]

Modules complete in this genome
- Lysine biosynthesis, DAP aminotransferase pathway, aspartate => lysine (M00527)
- Valine/isoleucine biosynthesis, pyruvate => valine / 2-oxobutanoate => isoleucine (M00019)
- Serine biosynthesis, glycerate-3P => serine (M00020)
- Cysteine biosynthesis, serine => cysteine (M00021)
- Shikimate pathway, phosphoenolpyruvate + erythrose-4P => chorismate (M00022)
- Tryptophan biosynthesis, chorismate => tryptophan (M00023)
- Ornithine biosynthesis, glutamate => ornithine (M00028)
- Tyrosine biosynthesis, chorismate => arogenate => tyrosine (M00040)
- Citrate cycle, first carbon oxidation, oxaloacetate => 2-oxoglutarate (M00010)
- Glycolysis, core module involving three-carbon compounds (M00002)
- PRPP biosynthesis, ribose-5P => PRPP (M00005)
- Pentose phosphate pathway, non-oxidative phase, fructose-6P => ribose-5P (M00007)
- Proline biosynthesis, glutamate => proline (M00015)
- Methionine biosynthesis, aspartate => homoserine => methionine (M00017)
- Threonine biosynthesis, aspartate => homoserine => threonine (M00018)
- Isoleucine biosynthesis, threonine => 2-oxobutanoate => isoleucine (M00570)
- Leucine biosynthesis, 2-oxoisovalerate => 2-oxoisocaproate (M00432)
- Arginine biosynthesis, ornithine => arginine (M00844)
- Phenylalanine biosynthesis, chorismate => arogenate => phenylalanine (M00910)
